One carbon pool by folate in Acinetobacter junii
Subsystem of KBase model GCF_001941805.1, a genome-scale metabolic model of Acinetobacter junii. It holds 7 reactions and 4 genes.
The model file names no subsystems; reactions are grouped by the subsystem or pathway that their identifiers have in BiGG, VMH, KEGG or MetaCyc, so a group may be only a fragment of its pathway.

reaction | equation | compartment | EC | gene rule | PMID
rxn00910_c0: 5-methyltetrahydrofolate:NADP+ oxidoreductase | NADP + 5-Methyltetrahydrofolate <-> NADPH + H+ + 5-10-Methylenetetrahydrofolate | cytosol | 1.5.1.20 | BVL33_RS12360 | -
rxn00907_c0: 5,10-methylenetetrahydrofolate:NADP+ oxidoreductase | NADP + 5-10-Methylenetetrahydrofolate <-> NADPH + 5-10-Methenyltetrahydrofolate | cytosol | 1.5.1.5 | BVL33_RS13250 | -
rxn01211_c0: 5,10-Methenyltetrahydrofolate 5-hydrolase(decyclizing) | H2O + 5-10-Methenyltetrahydrofolate <-> H+ + 10-Formyltetrahydrofolate | cytosol | 3.5.4.9 | BVL33_RS13250 | -
rxn04954_c0: 5-methyltetrahydrofolate:NAD+ oxidoreductase | NAD + 5-Methyltetrahydrofolate <-> NADH + H+ + 5-10-Methylenetetrahydrofolate | cytosol | 1.5.1.20 | BVL33_RS12360 | -
rxn01653_c0: 5-Formyltetrahydrofolate cyclo-ligase (ADP-forming) | ATP + 5-Formyltetrahydrofolate -> ADP + Phosphate + 5-10-Methenyltetrahydrofolate | cytosol | 6.3.3.2 | BVL33_RS12770 | -
rxn00686_c0: 5,6,7,8-Tetrahydrofolate:NADP+ oxidoreductase | NADP + Tetrahydrofolate <-> NADPH + H+ + Dihydrofolate | cytosol | 1.5.1.3 | BVL33_RS15090 | -
rxn01602_c0: Dihydrofolate:NADP+ oxidoreductase | NADP + Dihydrofolate <-> NADPH + H+ + Folate | cytosol | 1.5.1.3 | BVL33_RS15090 | -

Genes: BVL33_RS12360, BVL33_RS13250, BVL33_RS12770, BVL33_RS15090